Wood-Ljungdahl Pathway in Blautia nov ERR1022302
Subsystem of AGORA2 Blautia nov ERR1022302, a genome-scale metabolic model of Blautia nov ERR1022302, version 2.01. It holds 6 reactions.

- CO2 + CoA + Reduced ferredoxin + Methylcorrinoid iron sulfur protein → Acetyl-CoA + Corrinoid Iron sulfur protein + Oxidized ferredoxin + H2O + H+ in the cytosol. CODH/Acetyl-CoA synthase (Wood-Ljundahl) (EC 2.3.1.169), no gene assigned.
- 5-Methyltetrahydrofolate + Corrinoid Iron sulfur protein ⇌ Methylcorrinoid iron sulfur protein + 5,6,7,8-Tetrahydrofolate in the cytosol. Methyltetrahydrofolate:corrinoid/iron-sulfur protein methyltransferase (MeTr) (EC 2.1.1.258), no gene assigned.
- CO2 + Reduced ferredoxin ⇌ Oxidized ferredoxin + Formate + H+ in the cytosol. Formate Dehydrogenase(Ferredoxin dependent), no gene assigned.
- Reduced ferredoxin + H+ + NADPH ⇌ Oxidized ferredoxin + 2 Hydrogen + NADP+ in the cytosol. Ferredoxin NADPH linked hydrogenase, no gene assigned.
- Reduced ferredoxin + H+ + NADH ⇌ Oxidized ferredoxin + 2 Hydrogen + NAD+ in the cytosol. Ferredoxin NADH linked hydrogenase, no gene assigned.
- Oxidized ferredoxin + 3 H+ + 5,10-Methylenetetrahydrofolate + 2 NADH ⇌ 5-Methyltetrahydrofolate + Reduced ferredoxin + 2 NAD+ in the cytosol. 5,10-methylenetetrahydrofolate reductase (Ferredoxin) Electron bifurcating (EC 1.5.7.1), no gene assigned.